Metabolic pathways - Rickettsia rickettsii Hlp#2 (part 2 of 3)
KEGG pathway rrp01100
Organism: Rickettsia rickettsii Hlp#2 (Prokaryotes > Bacteria > Alphaproteobacteria > Rickettsia)
Derived from the reference map by orthology, which does not show that the pathway is active here.

[Lysine biosynthesis, succinyl-DAP pathway, aspartate => lysine (module M00016, partly present)]
(8) LL-2,6-Diaminoheptanedioate <=> meso-2,6-Diaminoheptanedioate (R02735, EC 5.1.1.7). Catalysed by diaminopimelate epimerase: dapF (RPK_03235).
(9) meso-2,6-Diaminoheptanedioate <=> L-Lysine. Reaction R00451. No gene is listed for this step.

[Pimeloyl-ACP biosynthesis, BioC-BioH pathway, malonyl-ACP => pimeloyl-ACP (module M00572, partly present)]
(1) Malonyl-[acyl-carrier protein] <=> Malonyl-[acp] methyl ester. Reaction R09543. No gene is listed for this step.
(2) Malonyl-[acp] methyl ester <=> 3-Ketoglutaryl-[acp] methyl ester. Malonyl-[acp] methyl ester + Malonyl-[acyl-carrier protein] <=> 3-Ketoglutaryl-[acp] methyl ester + CO2 + Acyl-carrier protein (R10115, EC 2.3.1.179). Catalysed by 3-oxoacyl-[acyl-carrier-protein] synthase II: RPK_06480.
(3) 3-Ketoglutaryl-[acp] methyl ester <=> 3-Hydroxyglutaryl-[acp] methyl ester. 3-Ketoglutaryl-[acp] methyl ester + NADPH + H+ <=> 3-Hydroxyglutaryl-[acp] methyl ester + NADP+ (R10116, EC 1.1.1.100). Catalysed by 3-oxoacyl-[acyl-carrier protein] reductase: fabG.
(4) 3-Hydroxyglutaryl-[acp] methyl ester <=> Enoylglutaryl-[acp] methyl ester. 3-Hydroxyglutaryl-[acp] methyl ester <=> Enoylglutaryl-[acp] methyl ester + H2O (R10117, EC 4.2.1.59). Catalysed by 3-hydroxyacyl-[acyl-carrier-protein] dehydratase: fabZ.
(5) Enoylglutaryl-[acp] methyl ester <=> Glutaryl-[acp] methyl ester. Enoylglutaryl-[acp] methyl ester + NADPH + H+ <=> Glutaryl-[acp] methyl ester + NADP+ (R10118, EC 1.3.1.10). Catalysed by enoyl-[acyl-carrier protein] reductase I: RPK_03685.
(6) Glutaryl-[acp] methyl ester <=> 3-Ketopimeloyl-[acp] methyl ester. Glutaryl-[acp] methyl ester + Malonyl-[acyl-carrier protein] <=> 3-Ketopimeloyl-[acp] methyl ester + CO2 + Acyl-carrier protein (R10119, EC 2.3.1.179). Catalysed by 3-oxoacyl-[acyl-carrier-protein] synthase II: RPK_06480.
(7) 3-Ketopimeloyl-[acp] methyl ester <=> 3-Hydroxypimeloyl-[acp] methyl ester. 3-Ketopimeloyl-[acp] methyl ester + NADPH + H+ <=> 3-Hydroxypimeloyl-[acp] methyl ester + NADP+ (R10120, EC 1.1.1.100). Catalysed by 3-oxoacyl-[acyl-carrier protein] reductase: fabG.
(8) 3-Hydroxypimeloyl-[acp] methyl ester <=> Enoylpimeloyl-[acp] methyl ester. 3-Hydroxypimeloyl-[acp] methyl ester <=> Enoylpimeloyl-[acp] methyl ester + H2O (R10121, EC 4.2.1.59). Catalysed by 3-hydroxyacyl-[acyl-carrier-protein] dehydratase: fabZ.
(9) Enoylpimeloyl-[acp] methyl ester <=> Pimeloyl-[acyl-carrier protein] methyl ester. Enoylpimeloyl-[acp] methyl ester + NADPH + H+ <=> Pimeloyl-[acyl-carrier protein] methyl ester + NADP+ (R10122, EC 1.3.1.10). Catalysed by enoyl-[acyl-carrier protein] reductase I: RPK_03685.
(10) Pimeloyl-[acyl-carrier protein] methyl ester <=> Pimeloyl-[acyl-carrier protein]. Reaction R09725. No gene is listed for this step.

[Tetrahydrofolate biosynthesis, GTP => THF (module M00126, partly present)]
(1) GTP <=> Formamidopyrimidine nucleoside triphosphate. Reaction R00428 (folE), as in step 1 of module M00988.
(2) Formamidopyrimidine nucleoside triphosphate <=> 2,5-Diaminopyrimidine nucleoside triphosphate. Reaction R05046 (folE), as in step 2 of module M00988.
(3) 2,5-Diaminopyrimidine nucleoside triphosphate <=> 2,5-Diamino-6-(5'-triphosphoryl-3',4'-trihydroxy-2'-oxopentyl)-amino-4-oxopyrimidine. Reaction R05048 (folE), as in step 3 of module M00988.
(4) 2,5-Diamino-6-(5'-triphosphoryl-3',4'-trihydroxy-2'-oxopentyl)-amino-4-oxopyrimidine <=> 7,8-Dihydroneopterin 3'-triphosphate. Reaction R04639 (folE), as in step 4 of module M00988.
(5) 7,8-Dihydroneopterin 3'-triphosphate <=> Dihydroneopterin phosphate. Reaction R04638. No gene is listed for this step.
(6) Dihydroneopterin phosphate <=> 7,8-Dihydroneopterin. Reaction R04621. No gene is listed for this step.
(7) 7,8-Dihydroneopterin <=> 6-(Hydroxymethyl)-7,8-dihydropterin. Reaction R03504. No gene is listed for this step.
(8) 6-(Hydroxymethyl)-7,8-dihydropterin <=> 6-Hydroxymethyl-7,8-dihydropterin diphosphate. Reaction R03503. No gene is listed for this step.
(9) From the product of step 7: 6-(Hydroxymethyl)-7,8-dihydropterin <=> Dihydropteroate. Reaction R03066. No gene is listed for this step.
(10) From the product of step 8: 6-Hydroxymethyl-7,8-dihydropterin diphosphate <=> Dihydropteroate. Reaction R03067. No gene is listed for this step.
(11) Dihydropteroate <=> Dihydrofolate. ATP + Dihydropteroate + L-Glutamate <=> ADP + Orthophosphate + Dihydrofolate (R02237, EC 6.3.2.12, 6.3.2.17). Catalysed by dihydrofolate synthase / folylpolyglutamate synthase: RPK_02670.
(12) Dihydrofolate <=> Tetrahydrofolate. Tetrahydrofolate + NAD+ <=> Dihydrofolate + NADH + H+ (R00936, EC 1.5.1.3). Catalysed by dihydrofolate reductase: RPK_00210. Alternatively: Tetrahydrofolate + NADP+ <=> Dihydrofolate + NADPH + H+ (R00939, EC 1.5.1.3). Catalysed by dihydrofolate reductase: RPK_00210.

[Ubiquinone biosynthesis, prokaryotes, chorismate (+ polyprenyl-PP) => ubiquinol (module M00117, partly present)]
(1) Chorismate <=> 4-Hydroxybenzoate. Reaction R01302. No gene is listed for this step.
(2) 4-Hydroxybenzoate + all-trans-Polyprenyl diphosphate <=> 4-Hydroxy-3-polyprenylbenzoate. all-trans-Polyprenyl diphosphate + 4-Hydroxybenzoate <=> 4-Hydroxy-3-polyprenylbenzoate + Diphosphate (R05000, EC 2.5.1.39). Catalysed by 4-hydroxybenzoate polyprenyltransferase: ubiA (RPK_05805).
(3) 4-Hydroxy-3-polyprenylbenzoate <=> 2-Polyprenylphenol. 2-Polyprenylphenol + CO2 <=> 4-Hydroxy-3-polyprenylbenzoate (R04985, EC 4.1.1.98). Catalysed by 4-hydroxy-3-polyprenylbenzoate decarboxylase: RPK_06955; flavin prenyltransferase: RPK_04395.
(4) 2-Polyprenylphenol <=> 2-Polyprenyl-6-hydroxyphenol. Reaction R08768. No gene is listed for this step.
(5) 2-Polyprenyl-6-hydroxyphenol <=> 2-Polyprenyl-6-methoxyphenol. 2-Polyprenyl-6-hydroxyphenol + S-Adenosyl-L-methionine <=> 2-Polyprenyl-6-methoxyphenol + S-Adenosyl-L-homocysteine (R08769, EC 2.1.1.222). Catalysed by 2-polyprenyl-6-hydroxyphenyl methylase / 3-demethylubiquinone-9 3-methyltransferase: RPK_05275.
(6) 2-Polyprenyl-6-methoxyphenol <=> 2-Methoxy-6-all-trans-polyprenyl-1,4-benzoquinol. 2-Polyprenyl-6-methoxyphenol + Oxygen <=> 2-Methoxy-6-all-trans-polyprenyl-1,4-benzoquinol + H2O (R12658, EC 1.14.13.-). Catalysed by 2-octaprenyl-6-methoxyphenol hydroxylase: RPK_04675.
(7) 2-Methoxy-6-all-trans-polyprenyl-1,4-benzoquinol <=> 5-Methoxy-2-methyl-3-(all-trans-polyprenyl)benzene-1,4-diol. S-Adenosyl-L-methionine + 2-Methoxy-6-all-trans-polyprenyl-1,4-benzoquinol <=> S-Adenosyl-L-homocysteine + 5-Methoxy-2-methyl-3-(all-trans-polyprenyl)benzene-1,4-diol (R09737, EC 2.1.1.201). Catalysed by demethylmenaquinone methyltransferase / 2-methoxy-6-polyprenyl-1,4-benzoquinol methylase: ubiE (RPK_05715).
(8) 5-Methoxy-2-methyl-3-(all-trans-polyprenyl)benzene-1,4-diol <=> 3-Demethylubiquinol. 5-Methoxy-2-methyl-3-(all-trans-polyprenyl)benzene-1,4-diol + Reduced acceptor + Oxygen <=> 3-Demethylubiquinol + Acceptor + H2O (R12067, EC 1.14.99.60). Catalysed by 3-demethoxyubiquinol 3-hydroxylase: RPK_01330.
(9) 3-Demethylubiquinol <=> Ubiquinol. S-Adenosyl-L-methionine + 3-Demethylubiquinol <=> S-Adenosyl-L-homocysteine + Ubiquinol (R12657, EC 2.1.1.64). Catalysed by 2-polyprenyl-6-hydroxyphenyl methylase / 3-demethylubiquinone-9 3-methyltransferase: RPK_05275.

[Heme biosynthesis, plants and bacteria, glutamate => heme (module M00121, partly present)]
(1) L-Glutamate <=> L-Glutamyl-tRNA(Glu). tRNA(Glu) + L-Glutamate + ATP <=> L-Glutamyl-tRNA(Glu) + Diphosphate + AMP (R05578, EC 6.1.1.17). Catalysed by glutamyl-tRNA synthetase: RPK_03940, gltX (RPK_05280).
(2) L-Glutamyl-tRNA(Glu) <=> (S)-4-Amino-5-oxopentanoate. Reaction R04109. No gene is listed for this step.
(3) (S)-4-Amino-5-oxopentanoate <=> 5-Aminolevulinate. Reaction R02272. No gene is listed for this step.
(4) 5-Aminolevulinate <=> Porphobilinogen. 2 5-Aminolevulinate <=> Porphobilinogen + 2 H2O (R00036, EC 4.2.1.24). Catalysed by porphobilinogen synthase: RPK_04370.
(5) Porphobilinogen <=> Hydroxymethylbilane. 4 Porphobilinogen + H2O <=> Hydroxymethylbilane + 4 Ammonia (R00084, EC 2.5.1.61). Catalysed by hydroxymethylbilane synthase: hemC (RPK_02285).
(6) Hydroxymethylbilane <=> Uroporphyrinogen III. Reaction R03165. No gene is listed for this step.
(7) Uroporphyrinogen III <=> Coproporphyrinogen III. Uroporphyrinogen III <=> Coproporphyrinogen III + 4 CO2 (R03197, EC 4.1.1.37). Catalysed by uroporphyrinogen decarboxylase: hemE (RPK_07515).
(8) Coproporphyrinogen III <=> Protoporphyrinogen IX. Coproporphyrinogen III + Oxygen <=> Protoporphyrinogen IX + 2 CO2 + 2 H2O (R03220, EC 1.3.3.3). Catalysed by coproporphyrinogen III oxidase: RPK_07490.
(9) Protoporphyrinogen IX <=> Protoporphyrin. Protoporphyrinogen IX + 3 Acceptor <=> Protoporphyrin + 3 Reduced acceptor (R12605, EC 1.3.99.-). Catalysed by protoporphyrinogen IX oxidase: RPK_07505.
(10) Protoporphyrin <=> Heme. Protoporphyrin + Fe2+ <=> Heme + 2 H+ (R00310, EC 4.98.1.1). Catalysed by protoporphyrin/coproporphyrin ferrochelatase: hemH (RPK_07510).

[CMP-KDO biosynthesis, ribulose-5P => CMP-KDO (module M00063, partly present)]
(1) D-Ribulose 5-phosphate <=> D-Arabinose 5-phosphate. D-Arabinose 5-phosphate <=> D-Ribulose 5-phosphate (R01530, EC 5.3.1.13). Catalysed by arabinose-5-phosphate isomerase: RPK_02765.
(2) D-Arabinose 5-phosphate <=> 3-Deoxy-D-manno-octulosonate 8-phosphate. 3-Deoxy-D-manno-octulosonate 8-phosphate + Orthophosphate <=> Phosphoenolpyruvate + D-Arabinose 5-phosphate + H2O (R03254, EC 2.5.1.55). Catalysed by 2-dehydro-3-deoxyphosphooctonate aldolase (KDO 8-P synthase): RPK_00510.
(3) 3-Deoxy-D-manno-octulosonate 8-phosphate <=> 3-Deoxy-D-manno-octulosonate. Reaction R03350. No gene is listed for this step.
(4) 3-Deoxy-D-manno-octulosonate <=> CMP-3-deoxy-D-manno-octulosonate. CTP + 3-Deoxy-D-manno-octulosonate <=> Diphosphate + CMP-3-deoxy-D-manno-octulosonate (R03351, EC 2.7.7.38). Catalysed by 3-deoxy-manno-octulosonate cytidylyltransferase (CMP-KDO synthetase): RPK_03525.

[C1-unit interconversion, prokaryotes (module M00140, partly present)]
(1) Tetrahydrofolate <=> 5,10-Methylenetetrahydrofolate. 5,10-Methylenetetrahydrofolate + Glycine + H2O <=> Tetrahydrofolate + L-Serine (R00945, EC 2.1.2.1). Catalysed by glycine hydroxymethyltransferase: glyA (RPK_06295).
(2) 5,10-Methylenetetrahydrofolate <=> 5,10-Methenyltetrahydrofolate. 5,10-Methylenetetrahydrofolate + NADP+ <=> 5,10-Methenyltetrahydrofolate + NADPH (R01220, EC 1.5.1.5). Catalysed by methylenetetrahydrofolate dehydrogenase (NADP+) / methenyltetrahydrofolate cyclohydrolase: RPK_02900.
(3) 5,10-Methenyltetrahydrofolate <=> 10-Formyltetrahydrofolate. 5,10-Methenyltetrahydrofolate + H2O <=> 10-Formyltetrahydrofolate + H+ (R01655, EC 3.5.4.9). Catalysed by methylenetetrahydrofolate dehydrogenase (NADP+) / methenyltetrahydrofolate cyclohydrolase: RPK_02900.
(4) 10-Formyltetrahydrofolate <=> Tetrahydrofolate. Reaction R00943. No gene is listed for this step.

[Fatty acid biosynthesis, initiation (module M00082, partly present)]
(1) Acetyl-CoA <=> Malonyl-CoA. Reaction R00742. No gene is listed for this step.
(2) Malonyl-CoA <=> Malonyl-[acyl-carrier protein]. Malonyl-CoA + Acyl-carrier protein <=> CoA + Malonyl-[acyl-carrier protein] (R01626, EC 2.3.1.39). Catalysed by [acyl-carrier-protein] S-malonyltransferase: RPK_06170.
(3) From the substrate of step 1: Acetyl-CoA <=> Acetyl-[acyl-carrier protein]. Reaction R01624. No gene is listed for this step.
(4) Acetyl-[acyl-carrier protein] + Malonyl-[acyl-carrier protein] <=> Acetoacetyl-[acp]. Reaction R04355 (RPK_06480), as in step 1 of module M00083.
  Alternative to steps 3-4: Acetyl-CoA + Malonyl-[acyl-carrier protein] <=> Acetoacetyl-[acp]. Acetyl-CoA + Malonyl-[acyl-carrier protein] <=> Acetoacetyl-[acp] + CoA + CO2 (R10707, EC 2.3.1.180). Catalysed by 3-oxoacyl-[acyl-carrier-protein] synthase III: RPK_06540.

[Adenine ribonucleotide biosynthesis, IMP => ADP,ATP (module M00049, partly present)]
(1) IMP <=> N6-(1,2-Dicarboxyethyl)-AMP. Reaction R01135. No gene is listed for this step.
(2) N6-(1,2-Dicarboxyethyl)-AMP <=> AMP. Reaction R01083. No gene is listed for this step.
(3) AMP <=> ADP. ATP + AMP <=> 2 ADP (R00127, EC 2.7.4.3). Catalysed by adenylate kinase: adk (RPK_05435).
(4) ADP <=> ATP. ATP + NDP <=> ADP + Nucleoside triphosphate (R00331, EC 2.7.4.6). Catalysed by nucleoside-diphosphate kinase: ndk.

[Guanine ribonucleotide biosynthesis, IMP => GDP,GTP (module M00050, partly present)]
(1) IMP <=> Xanthosine 5'-phosphate. Reaction R01130. No gene is listed for this step.
(2) Xanthosine 5'-phosphate <=> GMP. Reaction R01230 or R01231. No gene is listed for this step.
(3) GMP <=> GDP. ATP + GMP <=> ADP + GDP (R00332, EC 2.7.4.8). Catalysed by guanylate kinase: gmk (RPK_06505).
(4) GDP <=> GTP. ATP + GDP <=> ADP + GTP (R00330, EC 2.7.4.6). Catalysed by nucleoside-diphosphate kinase: ndk.

[GDP-Man biosynthesis, Man => GDP-Man (module M01015, partly present)]
(1) D-Mannose <=> D-Mannose 6-phosphate. Reaction R01326. No gene is listed for this step.
(2) D-Mannose 6-phosphate <=> D-Mannose 1-phosphate (R01818, EC 5.4.2.8). Catalysed by phosphomannomutase: RPK_02790.
(3) D-Mannose 1-phosphate <=> GDP-mannose. GTP + D-Mannose 1-phosphate <=> Diphosphate + GDP-mannose (R00885, EC 2.7.7.13). Catalysed by mannose-1-phosphate guanylyltransferase: RPK_05725.

[Further reactions]
  Propanoyl-CoA <=> (S)-Methylmalonyl-CoA. ATP + Propanoyl-CoA + HCO3- <=> ADP + Orthophosphate + (S)-Methylmalonyl-CoA (R01859, EC 6.4.1.3). Catalysed by propionyl-CoA carboxylase alpha subunit: RPK_05245; propionyl-CoA carboxylase beta subunit: RPK_05250.
  Acetoacetyl-CoA <=> (R)-3-Hydroxybutanoyl-CoA. (R)-3-Hydroxybutanoyl-CoA + NADP+ <=> Acetoacetyl-CoA + NADPH + H+ (R01977, EC 1.1.1.36). Catalysed by acetoacetyl-CoA reductase: RPK_00315.
  D-Ribose 5-phosphate <=> D-Ribulose 5-phosphate (R01056, EC 5.3.1.6). Catalysed by ribose 5-phosphate isomerase B: RPK_04185.
  5'-Methylthioadenosine <=> S-Methyl-5-thio-D-ribose 1-phosphate. 5'-Methylthioadenosine + Orthophosphate <=> Adenine + S-Methyl-5-thio-D-ribose 1-phosphate (R01402, EC 2.4.2.28). Catalysed by purine-nucleoside/S-methyl-5'-thioadenosine phosphorylase / adenosine deaminase: RPK_02720.
  1-(5-Phospho-D-ribosyl)-5-amino-4-imidazolecarboxylate <=> 1-(5'-Phosphoribosyl)-5-amino-4-(N-succinocarboxamide)-imidazole. ATP + 1-(5-Phospho-D-ribosyl)-5-amino-4-imidazolecarboxylate + L-Aspartate <=> ADP + Orthophosphate + 1-(5'-Phosphoribosyl)-5-amino-4-(N-succinocarboxamide)-imidazole (R04591, EC 6.3.2.6). Catalysed by phosphoribosylaminoimidazole-succinocarboxamide synthase: RPK_01630.
  trans-Anhydromevalonate 5-phosphate <=> Isopentenyl phosphate. trans-Anhydromevalonate 5-phosphate <=> Isopentenyl phosphate + CO2 (R12895, EC 4.1.1.126). Catalysed by flavin prenyltransferase: RPK_04395.
  Isopentenyl diphosphate <=> Dimethylallyl diphosphate (R01123, EC 5.3.3.2). Catalysed by isopentenyl-diphosphate Delta-isomerase: RPK_02495.
  3-Methyl-2-oxobutanoic acid <=> L-Valine. L-Valine + 2-Oxoglutarate <=> 3-Methyl-2-oxobutanoic acid + L-Glutamate (R01214, EC 2.6.1.42). Catalysed by branched-chain amino acid aminotransferase: RPK_03160.
  (S)-3-Methyl-2-oxopentanoic acid <=> L-Isoleucine. L-Isoleucine + 2-Oxoglutarate <=> (S)-3-Methyl-2-oxopentanoic acid + L-Glutamate (R02199, EC 2.6.1.42). Catalysed by branched-chain amino acid aminotransferase: RPK_03160.
  5-Oxopentanoate <=> Glutarate. 5-Oxopentanoate + NAD+ + H2O <=> Glutarate + NADH + H+ (R02401, EC 1.2.1.20). Catalysed by succinate-semialdehyde dehydrogenase / glutarate-semialdehyde dehydrogenase: RPK_03000.
  Glycine <=> Ammonia. Glycine + Tetrahydrofolate + NAD+ <=> 5,10-Methylenetetrahydrofolate + Ammonia + CO2 + NADH + H+ (R01221, EC 1.4.1.27). Catalysed by dihydrolipoyl dehydrogenase: RPK_02220, RPK_06750.
  Guanosine <=> alpha-D-Ribose 1-phosphate. Guanosine + Orthophosphate <=> Guanine + alpha-D-Ribose 1-phosphate (R02147, EC 2.4.2.1). Catalysed by purine-nucleoside/S-methyl-5'-thioadenosine phosphorylase / adenosine deaminase: RPK_02720.
  Demethylmenaquinol <=> Menaquinol. Demethylmenaquinol + S-Adenosyl-L-methionine <=> Menaquinol + S-Adenosyl-L-homocysteine (R09736, EC 2.1.1.163). Catalysed by demethylmenaquinone methyltransferase / 2-methoxy-6-polyprenyl-1,4-benzoquinol methylase: ubiE.
  UDP-glucose <=> UDP-glucuronate. UDP-glucose + H2O + 2 NAD+ <=> UDP-glucuronate + 2 NADH + 2 H+ (R00286, EC 1.1.1.22). Catalysed by UDPglucose 6-dehydrogenase: RPK_06610.
  (3S)-3-Hydroxyadipyl-CoA <=> 3-Oxoadipyl-CoA. (3S)-3-Hydroxyadipyl-CoA + NAD+ <=> 3-Oxoadipyl-CoA + NADH + H+ (R06941, EC 1.1.1.157). Catalysed by 3-hydroxybutyryl-CoA dehydrogenase: RPK_04635.
  Coproporphyrin III <=> Fe-coproporphyrin III. Fe-coproporphyrin III + 2 H+ <=> Coproporphyrin III + Fe2+ (R11329, EC 4.99.1.9). Catalysed by protoporphyrin/coproporphyrin ferrochelatase: hemH.
  (Z)-But-2-ene-1,2,3-tricarboxylate <=> (2S,3R)-3-Hydroxybutane-1,2,3-tricarboxylate. (2S,3R)-3-Hydroxybutane-1,2,3-tricarboxylate <=> (Z)-But-2-ene-1,2,3-tricarboxylate + H2O (R04425, EC 4.2.1.99). Catalysed by aconitate hydratase A / 2-methylisocitrate dehydratase: RPK_06720.
  L-Leucine <=> 4-Methyl-2-oxopentanoate. L-Leucine + 2-Oxoglutarate <=> 4-Methyl-2-oxopentanoate + L-Glutamate (R01090, EC 2.6.1.42). Catalysed by branched-chain amino acid aminotransferase: RPK_03160.
  Oxaloacetate <=> L-Aspartate. L-Aspartate + 2-Oxoglutarate <=> Oxaloacetate + L-Glutamate (R00355, EC 2.6.1.1). Catalysed by aspartate aminotransferase: RPK_00660.
  Glycine <=> 5-Aminolevulinate. Succinyl-CoA + Glycine <=> 5-Aminolevulinate + CoA + CO2 (R00830, EC 2.3.1.37). Catalysed by 5-aminolevulinate synthase: RPK_07120.
  N-Acetyl-L-glutamate <=> N-Acetyl-L-glutamate 5-phosphate. ATP + N-Acetyl-L-glutamate <=> ADP + N-Acetyl-L-glutamate 5-phosphate (R02649, EC 2.7.2.8). Catalysed by acetylglutamate kinase: RPK_00765.
  Anthraniloyl-CoA <=> 2-Methylquinolin-4-ol. Anthraniloyl-CoA + 2 Malonyl-CoA <=> 2-Methylquinolin-4-ol + 3 CO2 + 3 CoA (R12049, EC 2.3.1.-). Catalysed by acyl carrier protein: acpP (RPK_06475).
  Adenosine <=> Inosine. Adenosine + H2O <=> Inosine + Ammonia (R01560, EC 3.5.4.4). Catalysed by purine-nucleoside/S-methyl-5'-thioadenosine phosphorylase / adenosine deaminase: RPK_02720.
  Inosine <=> Hypoxanthine. Inosine + Orthophosphate <=> Hypoxanthine + alpha-D-Ribose 1-phosphate (R01863, EC 2.4.2.1). Catalysed by purine-nucleoside/S-methyl-5'-thioadenosine phosphorylase / adenosine deaminase: RPK_02720.
  7,8-Dihydroneopterin 3'-triphosphate <=> 6-Pyruvoyltetrahydropterin. 7,8-Dihydroneopterin 3'-triphosphate <=> 6-Pyruvoyltetrahydropterin + Triphosphate (R04286, EC 4.2.3.12). Catalysed by 6-pyruvoyltetrahydropterin/6-carboxytetrahydropterin synthase: RPK_01250.
  N-Acetyl-alpha-D-glucosamine 1-phosphate <=> UDP-N-acetyl-alpha-D-glucosamine. UTP + N-Acetyl-alpha-D-glucosamine 1-phosphate <=> Diphosphate + UDP-N-acetyl-alpha-D-glucosamine (R00416, EC 2.7.7.23). Catalysed by UDP-N-acetylglucosamine pyrophosphorylase: RPK_02155.
  UDP-N-acetyl-alpha-D-glucosamine <=> UDP-N-acetyl-3-(1-carboxyvinyl)-D-glucosamine. Phosphoenolpyruvate + UDP-N-acetyl-alpha-D-glucosamine <=> UDP-N-acetyl-3-(1-carboxyvinyl)-D-glucosamine + Orthophosphate (R00660, EC 2.5.1.7). Catalysed by UDP-N-acetylglucosamine 1-carboxyvinyltransferase: RPK_04840.
  UDP-N-acetyl-3-(1-carboxyvinyl)-D-glucosamine <=> UDP-N-acetylmuramate. UDP-N-acetylmuramate + NAD+ <=> UDP-N-acetyl-3-(1-carboxyvinyl)-D-glucosamine + NADH + H+ (R03191, EC 1.3.1.98). Catalysed by UDP-N-acetylmuramate dehydrogenase: murB (RPK_01860).
  UDP-N-acetyl-3-(1-carboxyvinyl)-D-glucosamine <=> UDP-N-acetylmuramate. UDP-N-acetylmuramate + NADP+ <=> UDP-N-acetyl-3-(1-carboxyvinyl)-D-glucosamine + NADPH + H+ (R03192, EC 1.3.1.98). Catalysed by UDP-N-acetylmuramate dehydrogenase: murB.
  Ammonia <=> L-Glutamine. ATP + L-Glutamate + Ammonia <=> ADP + Orthophosphate + L-Glutamine (R00253, EC 6.3.1.2). Catalysed by glutamine synthetase: RPK_02725.
  (2R)-3-Sulfolactate <=> 3-Sulfopyruvate. (2R)-3-Sulfolactate + NAD+ <=> 3-Sulfopyruvate + NADH + H+ (R07136, EC 1.1.1.37). Catalysed by malate dehydrogenase: RPK_03550.
  L-Tyrosine <=> 3-(4-Hydroxyphenyl)pyruvate. L-Tyrosine + 2-Oxoglutarate <=> 3-(4-Hydroxyphenyl)pyruvate + L-Glutamate (R00734, EC 2.6.1.1). Catalysed by aspartate aminotransferase: RPK_00660.
  Dephospho-CoA <=> CoA. ATP + Dephospho-CoA <=> ADP + CoA (R00130, EC 2.7.1.24). Catalysed by dephospho-CoA kinase: coaE (RPK_06140).
  1D-myo-Inositol 3-phosphate <=> myo-Inositol. 1D-myo-Inositol 3-phosphate + H2O <=> myo-Inositol + Orthophosphate (R01187, EC 3.1.3.25). Catalysed by myo-inositol-1(or 4)-monophosphatase: RPK_01805.
  Dihydrolipoylprotein <=> Lipoylprotein. Dihydrolipoylprotein + NAD+ <=> Lipoylprotein + NADH + H+ (R03815, EC 1.8.1.4). Catalysed by dihydrolipoyl dehydrogenase: RPK_02220, RPK_06750.
  UDP-alpha-D-galactose <=> UDP-glucose. UDP-glucose <=> UDP-alpha-D-galactose (R00291, EC 5.1.3.2). Catalysed by UDP-glucose 4-epimerase: RPK_03875.
  1-Acyl-sn-glycerol 3-phosphate <=> Phosphatidate. Phosphatidate + CoA <=> 1-Acyl-sn-glycerol 3-phosphate + Acyl-CoA (R02241, EC 2.3.1.51). Catalysed by 1-acyl-sn-glycerol-3-phosphate acyltransferase: RPK_02320.
  dTDP-4-dehydro-beta-L-rhamnose <=> dTDP-L-rhamnose. dTDP-L-rhamnose + NADP+ <=> dTDP-4-dehydro-beta-L-rhamnose + NADPH + H+ (R02777, EC 1.1.1.133). Catalysed by dTDP-4-dehydrorhamnose reductase: RPK_03880.
  UDP-2-acetamido-2,6-dideoxy-beta-L-talose <=> UDP-N-acetyl-beta-L-fucosamine (R10676, EC 5.1.3.28). Catalysed by UDP-N-acetyl-L-fucosamine synthase: RPK_03870.
  Phenylpyruvate <=> L-Phenylalanine. L-Phenylalanine + 2-Oxoglutarate <=> Phenylpyruvate + L-Glutamate (R00694, EC 2.6.1.1). Catalysed by aspartate aminotransferase: RPK_00660.
  Succinate semialdehyde <=> Succinate. Succinate semialdehyde + NAD+ + H2O <=> Succinate + NADH + H+ (R00713, EC 1.2.1.16). Catalysed by succinate-semialdehyde dehydrogenase / glutarate-semialdehyde dehydrogenase: RPK_03000.
  Succinate semialdehyde <=> Succinate. Succinate semialdehyde + NADP+ + H2O <=> Succinate + NADPH + H+ (R00714, EC 1.2.1.16, 1.2.1.79). Catalysed by succinate-semialdehyde dehydrogenase / glutarate-semialdehyde dehydrogenase: RPK_03000.
  UDP-N-acetyl-alpha-D-glucosamine <=> UDP-N-acetyl-D-mannosamine (R00420, EC 5.1.3.14). Catalysed by UDP-N-acetylglucosamine 2-epimerase (non-hydrolysing): RPK_03870.
  Ubiquinone + NADH + H+ => Ubiquinol + NAD+. Ubiquinone + NADH + H+ + 4 H+ <=> Ubiquinol + NAD+ + 4 H+ (R11945, EC 7.1.1.2). Catalysed by NADH-quinone oxidoreductase subunit A: RPK_03725; NADH-quinone oxidoreductase subunit B: RPK_03730; NADH-quinone oxidoreductase subunit C: RPK_03735; NADH-quinone oxidoreductase subunit D: RPK_03740; NADH-quinone oxidoreductase subunit E: RPK_03745; NADH-quinone oxidoreductase subunit F: RPK_00855; NADH-quinone oxidoreductase subunit G: RPK_06710; NADH-quinone oxidoreductase subunit H: RPK_06705; NADH-quinone oxidoreductase subunit I: RPK_06700; NADH-quinone oxidoreductase subunit J: RPK_06675; NADH-quinone oxidoreductase subunit K: RPK_06680; NADH-quinone oxidoreductase subunit L: RPK_06685; NADH-quinone oxidoreductase subunit M: RPK_06690; NADH-quinone oxidoreductase subunit N: RPK_04360.
  2-Oxoadipate <=> Glutaryl-CoA. 2-Oxoadipate + CoA + NAD+ <=> Glutaryl-CoA + CO2 + NADH + H+ (R01933, EC 1.2.1.-). Catalysed by dihydrolipoyl dehydrogenase: RPK_02220, RPK_06750; 2-oxoglutarate dehydrogenase E2 component (dihydrolipoamide succinyltransferase): RPK_01255.
  Malonyl-[acyl-carrier protein] + Hexadecanoyl-[acp] <=> 3-Oxostearoyl-[acp]. Hexadecanoyl-[acp] + Malonyl-[acyl-carrier protein] <=> 3-Oxostearoyl-[acp] + Acyl-carrier protein + CO2 (R07762, EC 2.3.1.179). Catalysed by 3-oxoacyl-[acyl-carrier-protein] synthase II: RPK_06480.
  3-Oxostearoyl-[acp] <=> (3R)-3-Hydroxyoctadecanoyl-[acyl-carrier protein]. 3-Oxostearoyl-[acp] + NADPH + H+ <=> (3R)-3-Hydroxyoctadecanoyl-[acyl-carrier protein] + NADP+ (R07763, EC 1.1.1.100). Catalysed by 3-oxoacyl-[acyl-carrier protein] reductase: fabG.
  (3R)-3-Hydroxyoctadecanoyl-[acyl-carrier protein] <=> (2E)-Octadecenoyl-[acp]. (3R)-3-Hydroxyoctadecanoyl-[acyl-carrier protein] <=> (2E)-Octadecenoyl-[acp] + H2O (R07764, EC 2.3.1.-, 4.2.1.-). Catalysed by 3-hydroxyacyl-[acyl-carrier-protein] dehydratase: fabZ.
